AGORA2 Escherichia coli OK1180: Pyruvate metabolism
Organism: Escherichia coli OK1180
24 reactions and 36 genes.

- Acetaldehyde + CoA + NAD+ <=> Acetyl-CoA + H+ + NADH in the cytosol. acetaldehyde dehydrogenase (acetylating) (EC 1.2.1.10), encoded by ECOK1180_RS08660 or ECOK1180_RS17455.
- Acetyl-CoA + Carboxybiotin-carboxyl-carrier protein => Holocarboxylase (biotin covalent bound to Lys residue of apoC) + Malonyl-CoA in the cytosol. Acetyl-CoA:carbon-dioxide ligase (ADP-forming) (EC 6.4.1.2), encoded by ECOK1180_RS03100 and ECOK1180_RS07760.
- Acetyl-CoA + CO2 + Reduced ferredoxin <=> CoA + Oxidized ferredoxin + H+ + Pyruvate in the cytosol. Pyruvate-flavodoxin oxidoreductase (EC 1.2.7.-) (EC 1.2.7.1), encoded by ECOK1180_RS12065.
- D-lactate + NAD+ <=> H+ + NADH + Pyruvate in the cytosol. D-Lactate Dehydrogenase (EC 1.1.1.28), encoded by ECOK1180_RS06810 or ECOK1180_RS12075.
- CoA + Pyruvate => Acetyl-CoA + Formate in the cytosol. pyruvate formate lyase (EC 2.3.1.54), encoded by (ECOK1180_RS14595 or ECOK1180_RS10215 or ECOK1180_RS00690 or ECOK1180_RS00300) or (ECOK1180_RS10210 or ECOK1180_RS00685 or ECOK1180_RS00305).
- Acetyl-CoA + phosphate <=> Acetyl phosphate + CoA in the cytosol. phosphotransacetylase (EC 2.3.1.8), encoded by ECOK1180_RS07665.
- Acetate + ATP <=> Acetyl phosphate + ADP in the cytosol. acetate kinase (EC 2.7.2.1), encoded by ECOK1180_RS07660 or ECOK1180_RS14590.
- Acetyl phosphate + H2O => Acetate + H+ + phosphate in the cytosol. acylphosphatase (2) (EC 3.6.1.7), encoded by ECOK1180_RS01005.
- Formate + H+ => CO2 + Hydrogen in the cytosol. Formate-hydrogen lyase (EC 1.2.1.2, 1.12.1.2), no gene assigned.
- H2O + Pyruvate + Ubiquinone-8 => Acetate + CO2 + Ubiquinol-8 in the cytosol. pyruvate oxidase (EC 1.2.2.2), encoded by ECOK1180_RS00530.
- CO2 + NADH + Succinyl-CoA => 2-Oxoglutarate + CoA + NAD+ in the cytosol. 2-Oxogluterate synthase (EC 1.2.4.2, 1.8.1.4, 2.3.1.61), encoded by ECOK1180_RS20330 or ECOK1180_RS20335.
- D-Glyceraldehyde + H+ + NADH <=> Glycerol + NAD+ in the cytosol. alcohol dehydrogenase (glycerol) (EC 1.1.1.1), encoded by ECOK1180_RS17455 or ECOK1180_RS18130 or ECOK1180_RS12980 or ECOK1180_RS02735 or ECOK1180_RS04535.
- H2O + (S)-lactaldehyde + NAD+ => 2 H+ + L-lactate + NADH in the cytosol. Lactaldehyde Dehydrogenase (EC 1.2.1.22), encoded by ECOK1180_RS18125 or ECOK1180_RS10470.
- 2 Ferricytochrome c + L-lactate => 2 Ferrocytochrome C + 2 H+ + Pyruvate in the cytosol. L-Lactate dehydrogenase, irreversible, encoded by ECOK1180_RS18225.
- L-lactate + Ubiquinone-8 => Pyruvate + Ubiquinol-8 in the cytosol. L-Lactate dehydrogenase (ubiquinone) (EC 1.1.2.3), encoded by ECOK1180_RS18225.
- L-lactate + Menaquinone 8 => Menaquinol 8 + Pyruvate in the cytosol. L-Lactate dehydrogenase (menaquinone) (EC 1.1.2.3), encoded by ECOK1180_RS18225.
- L-malate + NADP+ => CO2 + NADPH + Pyruvate in the cytosol. Malic Enzyme (NADP) (EC 1.1.1.40), encoded by ECOK1180_RS08700.
- H+ + Oxaloacetate + phosphate <=> CO2 + H2O + Phosphoenolpyruvate in the cytosol. phosphoenolpyruvate carboxylase, reversible (EC 4.1.1.31), encoded by ECOK1180_RS10190.
- glycerone + Phosphoenolpyruvate => Dihydroxyacetone phosphate + Pyruvate in the cytosol. Dihydroxyacetone phosphotransferase (EC 2.7.1.121), encoded by ECOK1180_RS17255 or ECOK1180_RS17255 or ECOK1180_RS17255 or ECOK1180_RS17260 or ECOK1180_RS17255 or ECOK1180_RS17265.
- Dihydroxyacetone phosphate => methylglyoxal + phosphate in the cytosol. Methylglyoxal Synthase (EC 4.2.3.3), encoded by ECOK1180_RS00975.
- Reduced glutathione + methylglyoxal => (R)-S-lactoylglutathionate(1-) in the cytosol. Lactoylglutathione Lyase (EC 4.4.1.5), encoded by ECOK1180_RS24455.
- H2O + (R)-S-lactoylglutathionate(1-) => Reduced glutathione + H+ + D-lactate in the cytosol. Hydroxyacylglutathione Hydrolase (EC 3.1.2.6), encoded by ECOK1180_RS02955.
- 2 Ferricytochrome c + D-lactate => 2 Ferrocytochrome C + 2 H+ + Pyruvate in the cytosol. D-Lactate dehydrogenase irreversible (EC 1.1.2.4, 1.1.2.5), encoded by ECOK1180_RS06810 or ECOK1180_RS12075.
- D-lactate + Ubiquinone-8 => Pyruvate + Ubiquinol-8 in the cytosol. D-lactate dehydrogenase (EC 1.1.2.4), encoded by ECOK1180_RS06810 or ECOK1180_RS12075.

Genes: ECOK1180_RS08660, ECOK1180_RS17455, ECOK1180_RS03100, ECOK1180_RS07760, ECOK1180_RS07660, ECOK1180_RS14590, ECOK1180_RS01005, ECOK1180_RS20330, ECOK1180_RS20335, ECOK1180_RS18130, ECOK1180_RS12980, ECOK1180_RS02735, ECOK1180_RS04535, ECOK1180_RS17255, ECOK1180_RS17260, ECOK1180_RS17265, ECOK1180_RS06810, ECOK1180_RS12075, ECOK1180_RS02955, ECOK1180_RS18125, ECOK1180_RS10470, ECOK1180_RS24455, ECOK1180_RS18225, ECOK1180_RS08700, ECOK1180_RS00975, ECOK1180_RS14595, ECOK1180_RS10215, ECOK1180_RS00690, ECOK1180_RS00300, ECOK1180_RS10210, ECOK1180_RS00685, ECOK1180_RS00305, ECOK1180_RS12065, ECOK1180_RS00530, ECOK1180_RS10190, ECOK1180_RS07665